Inositol phosphate metabolism in Staphylococcus epidermidis NIHLM049
Subsystem of AGORA2 Staphylococcus epidermidis NIHLM049, a genome-scale metabolic model of Staphylococcus epidermidis NIHLM049, version 2.01. It holds 6 reactions and 5 genes.

1. ATP:1D-Myo-Inositol-1, 3, 4, 6-Tetrakisphosphate 5-Phosphotransferase, EC 2.7.1.140
   ATP + myo-inositol 1,3,4,6-tetrakisphosphate(8-) -> ADP + proton + myo-inositol 1,3,4,5,6-pentakisphosphate(10-)  (cytosol)
   Genes: WP_001829786.1 or HMPREF9987_RS02925

2. myo-Inositol-hexakisphosphate 6-phosphohydrolase
   Water + myo-inositol hexakisphosphate(12-) <-> myo-inositol 1,3,4,5,6-pentakisphosphate(10-) + hydrogenphosphate  (cytosol)
   Genes: HMPREF9987_RS03590

3. Myo-Inositol 1-Phosphatase, EC 3.1.3.25
   Water + 1D-myo-inositol 1-phosphate(2-) -> myo-inositol + hydrogenphosphate  (cytosol)
   Genes: HMPREF9987_RS06410

4. Myo-Inositol 3-Phosphatase, EC 3.1.3.25
   Water + 1D-myo-inositol 3-phosphate(2-) -> myo-inositol + hydrogenphosphate  (cytosol)
   Genes: HMPREF9987_RS06410

5. Myo-Inositol 4-Phosphatase, EC 3.1.3.25
   Water + 1D-myo-inositol 4-phosphate(2-) -> myo-inositol + hydrogenphosphate  (cytosol)
   Genes: HMPREF9987_RS06410

6. ATP:1-phosphatidyl-1D-myo-inositol-4-phosphate 5-phosphotransferase
   ATP + 1-phosphatidyl-1D-myo-inositol 4-phosphate(3-) <-> ADP + proton + phosphatidylinositol 4,5-bisphosphate  (cytosol)
   Genes: EQW00_RS06565 [WP_002440040.1]